Fructose and mannose metabolism in Acinetobacter calcoaceticus TG19588
Subsystem of AGORA2 Acinetobacter calcoaceticus TG19588, a genome-scale metabolic model of Acinetobacter calcoaceticus TG19588, version 2.01. It holds 12 reactions and 20 genes.

1. D-Fructose 2-phosphate phosphatase
   beta-D-Fructose 2-phosphate + H2O <=> D-Fructose + H+ + phosphate  (cytosol)
   Genes: otsB [WP_005048683.1]

2. xylose isomerase, EC 5.3.1.5
   D-glucose <=> D-Fructose  (cytosol)
   Genes: B790_RS0118280 or pgi [WP_005049196.1]
   MetaNetX MNXR93649

3. ATP:erythritol 4-phosphotransferase
   ATP + Erythritol <=> ADP + D-Erythritol 4-phosphate  (cytosol)
   Genes: B790_RS0112020 or glpK [WP_017390068.1]

4. D-Fructose 1-Phosphate D-Glyceraldehyde-3-Phosphate-Lyase, EC 4.1.2.13
   D-Fructose 1-phosphate <=> Dihydroxyacetone phosphate + D-Glyceraldehyde  (cytosol)
   Genes: B790_RS0102515
   Rhea 30854; KEGG R02568; MetaNetX MNXR99460

5. Triokinase, EC 2.7.1.28
   ATP + D-Glyceraldehyde => ADP + Glyceraldehyde 3-phosphate + H+  (cytosol)
   Genes: WP_017390061.1 or B790_RS0111825
   KEGG R01059; MetaNetX MNXR104940

6. Fructose-2, 6-Bisphosphate 2-Phosphatase, EC 3.1.3.46
   beta-D-fructofuranose 2,6-bisphosphate(4-) + H2O => D-Fructose 6-phosphate + phosphate  (cytosol)
   Genes: B790_RS0101105
   KEGG R02731; MetaNetX MNXR99466

7. ADP:D-fructose-6-phosphate 1-phosphotransferase
   ADP + D-Fructose 6-phosphate <=> AMP + D-Fructose 1,6-bisphosphate + H+  (cytosol)
   Genes: B790_RS0108390

8. Mannose-6-Phosphate Isomerase, EC 5.3.1.8
   D-Mannose 6-phosphate <=> D-Fructose 6-phosphate  (cytosol)
   Genes: B790_RS0105865
   KEGG R01819; MetaNetX MNXR101382

9. sorbitol-6-phosphate dehydrogenase, EC 1.1.1.140
   NAD+ + D-Sorbitol 6-phosphate <=> D-Fructose 6-phosphate + H+ + NADH  (cytosol)
   Genes: B790_RS0100795 or B790_RS0100795
   MetaNetX MNXR84172

10. Fucokinase, EC 2.7.1.52
   ATP + L-fucose => ADP + L-Fucose 1-phosphate + H+  (cytosol)
   Genes: B790_RS0108530 or pfkB [WP_005046649.1]
   MetaNetX MNXR99595

11. Phosphomannomutase, EC 5.4.2.8
   D-Mannose 1-phosphate <=> D-Mannose 6-phosphate  (cytosol)
   Genes: WP_017389982.1 or B790_RS0118270 or B790_RS0106295
   Rhea 11143; KEGG R01818; MetaNetX MNXR101729

12. salicylaldehyde:NAD+ oxidoreductase
   H2O + NAD+ + Salicylaldehyde <=> 2 H+ + NADH + Salicylic acid, o-Hydroxybenzoic acid  (cytosol)
   Genes: (asd [WP_004641000.1] or B790_RS0112915) or DY143_RS14940 [WP_003654789.1]

Genes: B790_RS0108390, otsB, B790_RS0112020, glpK, B790_RS0102515, B790_RS0101105, B790_RS0108530, pfkB, B790_RS0105865, WP_017389982.1, B790_RS0118270, B790_RS0106295, B790_RS0100795, asd, B790_RS0112915, DY143_RS14940, WP_017390061.1, B790_RS0111825, B790_RS0118280, pgi